Vitamin B12 metabolism in an organism or community that the file does not name
Subsystem of Aliivibrio_sp_A2_bc49_testmultiplegenomes (TheMEMOLab/SalmonMicrobialGenomeAtlas_SMGA), a genome-scale metabolic model of an organism or community that the file does not name. It holds 17 reactions and 11 genes.

- ATP + Cobinamide + H+ ⇌ Adenosyl cobinamide + triphosphate(5-) in the cytosol. Cobinamide adenyltransferase (EC 2.5.1.17), encoded by Aliivibrio_sp._A2_bc49__testmultiplegenomes.RAST.CDS.2900 or (Aliivibrio_sp._A2_bc49__testmultiplegenomes.RAST.CDS.512 or Aliivibrio_sp._A2_bc49__testmultiplegenomes.RAST.CDS.2796).
- Adenosyl cobinamide + ATP → Adenosyl cobinamide phosphate + ADP + H+ in the cytosol. Adenosyl cobinamide kinase (EC 2.7.1.156), encoded by Aliivibrio_sp._A2_bc49__testmultiplegenomes.RAST.CDS.1200.
- Adenosyl cobinamide phosphate + GTP + H+ → Adenosine-GDP-cobinamide + Diphosphate in the cytosol. Adenosyl cobinamide phosphate guanyltransferase (EC 2.7.7.62), no gene assigned.
- Adenosine-GDP-cobinamide + N1-(alpha-D-ribosyl)-5,6-dimethylbenzimidazole → Adenosylcobalamin + GMP + H+ in the cytosol. Adenosylcobalamin 5-phosphate synthase (EC 2.7.8.26), no gene assigned.
- ATP + Cob(I)alamin + H+ ⇌ Adenosylcobalamin + triphosphate(5-) in the cytosol. cob(I)alamin adenosyltransferase (EC 2.5.1.17), encoded by Aliivibrio_sp._A2_bc49__testmultiplegenomes.RAST.CDS.2900 or (Aliivibrio_sp._A2_bc49__testmultiplegenomes.RAST.CDS.512 or Aliivibrio_sp._A2_bc49__testmultiplegenomes.RAST.CDS.2796).
- Adenosyl cobinamide + GTP → Adenosyl cobinamide phosphate + GDP + H+ in the cytosol. Adenosyl cobinamide kinase (GTP), encoded by Aliivibrio_sp._A2_bc49__testmultiplegenomes.RAST.CDS.1200.
- 2 S-Adenosyl-L-methionine + Coproporphyrinogen III → 2 CO2 + 2 5-Deoxyadenosine + 2 L-methionine + Protoporphyrinogen IX in the cytosol. Oxygen Independent coproporphyrinogen-III oxidase (EC 1.3.98.3, 1.3.99.22), encoded by Aliivibrio_sp._A2_bc49__testmultiplegenomes.RAST.CDS.2347.
- 3 Fumarate + Protoporphyrinogen IX → Protoporphyrin + 3 Succinate in the cytosol. protoporphyrinogen oxidase (anaerobic) (EC 1.3.3.4), encoded by Aliivibrio_sp._A2_bc49__testmultiplegenomes.RAST.CDS.2407.
- ATP + Cob(I)yrinate a,c diamide + H+ → Adenosyl cobyrinate diamide + triphosphate(5-) in the cytosol. cob(I)yrinic acid a,c-diamide adenosyltransferase (EC 2.5.1.17), encoded by Aliivibrio_sp._A2_bc49__testmultiplegenomes.RAST.CDS.2900 or (Aliivibrio_sp._A2_bc49__testmultiplegenomes.RAST.CDS.512 or Aliivibrio_sp._A2_bc49__testmultiplegenomes.RAST.CDS.2796).
- Adenosyl cobyrinate diamide + 4 ATP + 4 L-glutamine + 4 H2O → adenosyl-cobyric acid + 4 ADP + 4 L-glutamate + 4 H+ + 4 phosphate in the cytosol. adenosylcobyric acid synthase (glutamine-hydrolysing) (EC 6.3.5.10), encoded by Aliivibrio_sp._A2_bc49__testmultiplegenomes.RAST.CDS.3081 or Aliivibrio_sp._A2_bc49__testmultiplegenomes.RAST.CDS.3082.
- adenosyl-cobyric acid + 1-Aminopropan-2-ol + ATP → Adenosyl cobinamide + ADP + H+ + phosphate in the cytosol. adenosylcobinamide-phosphate synthase (EC 6.3.1.10), encoded by Aliivibrio_sp._A2_bc49__testmultiplegenomes.RAST.CDS.150.
- adenosyl-cobyric acid + D-1-Aminopropan-2-ol O-phosphate + ATP → Adenosyl cobinamide phosphate + ADP + H+ + phosphate in the cytosol. adenosylcobinamide-phosphate synthase (EC 6.3.1.10), encoded by Aliivibrio_sp._A2_bc49__testmultiplegenomes.RAST.CDS.150.
- N1-(5-Phospho-alpha-D-ribosyl)-5,6-dimethylbenzimidazole + H2O → phosphate + N1-(alpha-D-ribosyl)-5,6-dimethylbenzimidazole in the cytosol. alpha-ribazole 5-phosphate phosphatase (EC 3.1.3.73), no gene assigned.
- S-Adenosyl-L-methionine + Uroporphyrinogen III ⇌ S-Adenosyl-L-homocysteine + H+ + Precorrin 1 in the cytosol. S adenosyl L methionine uroporphyrinogen III C methyltransferase, encoded by Aliivibrio_sp._A2_bc49__testmultiplegenomes.RAST.CDS.1608.
- S-Adenosyl-L-methionine + Precorrin 1 ⇌ S-Adenosyl-L-homocysteine + dihydrosirohydrochlorin in the cytosol. S adenosyl L methionine precorrin 1 C methyltransferase, encoded by Aliivibrio_sp._A2_bc49__testmultiplegenomes.RAST.CDS.1608.
- dihydrosirohydrochlorin + NAD+ → H+ + NADH + sirohydrochlorin in the cytosol. sirohydrochlorin dehydrogenase (NAD) (EC 1.3.1.76), encoded by Aliivibrio_sp._A2_bc49__testmultiplegenomes.RAST.CDS.750.
- Fe2+ + sirohydrochlorin → 3 H+ + Siroheme in the cytosol. sirohydrochlorin ferrochelatase (EC 4.99.1.4), encoded by Aliivibrio_sp._A2_bc49__testmultiplegenomes.RAST.CDS.750.